universe_draft (cdanielmachado/carveme): Riboflavin metabolism
Organism: an organism or community that the file does not name
17 reactions.
The model file names no subsystems; reactions are grouped by the subsystem or pathway that their identifiers have in BiGG, VMH, KEGG or MetaCyc, so a group may be only a fragment of its pathway.

reaction | equation | compartment | EC | gene rule | PMID
ACP1e: Acid phosphatase  extracellular  secreted | H2O + FMN <-> Phosphate + Riboflavin | extracellular space | 3.1.3.2 | - | -
DBRC: Dimethylbenzimidazole-riboflavin conversion | 5,6-Dimethylbenzimidazole + H2O + Ammonium + Nicotinate D-ribonucleotide + 3 O2 <-> 3 Formate + 5 H+ + Phosphate + Riboflavin | cytosol | - | - | -
GTPCII: GTP cyclohydrolase II | GTP + 3 H2O <-> Formate + 2 H+ + Diphosphate + 2 5 Diamino 6 hydroxy 4 5 phosphoribosylamino pyrimidine | cytosol | - | - | -
DHPPDA: Diaminohydroxyphosphoribosylaminopyrimidine deaminase | H+ + H2O + 2 5 Diamino 6 hydroxy 4 5 phosphoribosylamino pyrimidine <-> 5-Amino-6-(5'-phosphoribosylamino)uracil + Ammonium | cytosol | - | - | -
DROPPRy: 2 5 diamino 6 ribosylamino 4 3H  pyrimidinone 5  phosphate reductase  nadph | H+ + NADPH + 2 5 Diamino 6 hydroxy 4 5 phosphoribosylamino pyrimidine <-> NADP+ + 2 5 diamino 6 ribitylamino 4 3H pyrimidinone 5 phosphate | cytosol | - | - | -
DRTPPD: 2 5 diamino 6 ribitylamino 4 3H  pyrimidinone 5  phosphate deaminase | H+ + H2O + 2 5 diamino 6 ribitylamino 4 3H pyrimidinone 5 phosphate <-> 5-Amino-6-(5'-phosphoribitylamino)uracil + Ammonium | cytosol | - | - | -
ACP1_FMN: ACP1 FMN | FMN + H2O <-> Phosphate + Riboflavin | cytosol | 3.1.3.2 | - | -
FADDP: FAD diphosphatase | FAD + H2O <-> AMP + FMN + 2 H+ | cytosol | 3.6.1.9 | - | -
GTPDH: GTP 7,8-8,9-dihydrolase (diphosphate-forming) | GTP + 3 H2O <-> 2 5 Diamino 6 hydroxy 4 5 phosphoribosylamino pyrimidine + Formate + 2 H+ + Diphosphate | chloroplast | - | - | -
DHPAH: 2,5-Diamino-6-hydroxy-4-(5-phosphoribosylamino)-pyrimidine 2-aminohydrolase | 2 5 Diamino 6 hydroxy 4 5 phosphoribosylamino pyrimidine + H2O <-> 5-Amino-6-(5'-phosphoribosylamino)uracil + Ammonium | chloroplast | - | - | -
AUNOR: 5-amino-6-(5-phosphoribitylamino)uracil:NADP+ 1'-oxidoreductase | 5-Amino-6-(5'-phosphoribosylamino)uracil + H+ + NADPH <-> 5-Amino-6-(5'-phosphoribitylamino)uracil + NADP+ | chloroplast | 1.1.1.193 | - | -
AUS: 5-Amino-6-(1-D-ribitylamino)uracil synthase | 5-Amino-6-(5'-phosphoribitylamino)uracil + H2O <-> 4-(1-D-Ribitylamino)-5-aminouracil + Phosphate | chloroplast | 3.1.3.- | - | -
DLDLBT: 6,7-Dimethyl-8-(1-D-ribityl)lumazine:6,7-dimethyl-8-(1-D-ribityl) lumazine 2,3-butanediyltransferase | 4-(1-D-Ribitylamino)-5-aminouracil + 3,4-dihydroxy-2-butanone 4-phosphate <-> 6,7-Dimethyl-8-(1-D-ribityl)lumazine + H+ + 2 H2O + Phosphate | chloroplast | 2.5.1.78 | - | -
RIBFS: Riboflavin synthase | 2 6,7-Dimethyl-8-(1-D-ribityl)lumazine + H+ <-> 4-(1-D-Ribitylamino)-5-aminouracil + Riboflavin | chloroplast | 2.5.1.9 | - | -
R5PFL: D-ribulose 5-phosphate formate-lyase | Alpha-D-Ribose 5-phosphate <-> 3,4-dihydroxy-2-butanone 4-phosphate + Formate + H+ | chloroplast | - | - | -
RBFKm: Riboflavin kinase  mitochondrial | ATP + Riboflavin <-> ADP + FMN + H+ | mitochondria | 2.7.1.26 | - | -
FMNATm: FMN adenylyltransferase | ATP + FMN + H+ <-> FAD + Diphosphate | mitochondria | 2.7.7.2 | - | -